A KEGG organism pathway
Organism: Listeria ivanovii WSLC3009 (Prokaryotes > Bacteria > Bacilli > Listeria)
Genes are placed on KEGG's reference pathway by orthology. The organism may not use every step.
Only part of this genome's gene assignments is listed here.

[Reaction sequence 1]
Step 1: Pyruvate => (S)-2-Acetolactate. (S)-2-Acetolactate + CO2 <=> 2 Pyruvate (R00226, EC 2.2.1.6). Catalysed by acetolactate synthase I/II/III large subunit: AX25_10505, AX25_10615; acetolactate synthase I/III small subunit: AX25_10510.
Step 2: (S)-2-Acetolactate <=> 3-Hydroxy-3-methyl-2-oxobutanoic acid (R05071, EC 1.1.1.86). Catalysed by ketol-acid reductoisomerase: AX25_10515.
Step 3: 3-Hydroxy-3-methyl-2-oxobutanoic acid => (R)-2,3-Dihydroxy-3-methylbutanoate. (R)-2,3-Dihydroxy-3-methylbutanoate + NADP+ <=> 3-Hydroxy-3-methyl-2-oxobutanoic acid + NADPH + H+ (R04440, EC 1.1.1.86). Catalysed by ketol-acid reductoisomerase: AX25_10515.
* Alternative to steps 2-3: (S)-2-Acetolactate => (R)-2,3-Dihydroxy-3-methylbutanoate. (R)-2,3-Dihydroxy-3-methylbutanoate + NADP+ <=> (S)-2-Acetolactate + NADPH + H+ (R04439, EC 1.1.1.86). Catalysed by ketol-acid reductoisomerase: AX25_10515.
Step 4: (R)-2,3-Dihydroxy-3-methylbutanoate => 3-Methyl-2-oxobutanoic acid. (R)-2,3-Dihydroxy-3-methylbutanoate <=> 3-Methyl-2-oxobutanoic acid + H2O (R04441, EC 4.2.1.9). Catalysed by dihydroxy-acid dehydratase: AX25_10500.
Step 5: 3-Methyl-2-oxobutanoic acid <=> L-Valine. L-Valine + 2-Oxoglutarate <=> 3-Methyl-2-oxobutanoic acid + L-Glutamate (R01214, EC 2.6.1.42). Catalysed by branched-chain amino acid aminotransferase: AX25_05030.
Step 6: New starting compound: 2-Oxobutanoate => (S)-2-Aceto-2-hydroxybutanoate. Pyruvate + 2-Oxobutanoate <=> (S)-2-Aceto-2-hydroxybutanoate + CO2 (R08648, EC 2.2.1.6). Catalysed by acetolactate synthase I/II/III large subunit: AX25_10505, AX25_10615; acetolactate synthase I/III small subunit: AX25_10510.
Step 7: (S)-2-Aceto-2-hydroxybutanoate <=> (R)-3-Hydroxy-3-methyl-2-oxopentanoate (R05069, EC 1.1.1.86). Catalysed by ketol-acid reductoisomerase: AX25_10515.
Step 8: (R)-3-Hydroxy-3-methyl-2-oxopentanoate => (R)-2,3-Dihydroxy-3-methylpentanoate. (R)-2,3-Dihydroxy-3-methylpentanoate + NADP+ <=> (R)-3-Hydroxy-3-methyl-2-oxopentanoate + NADPH + H+ (R05068, EC 1.1.1.86). Catalysed by ketol-acid reductoisomerase: AX25_10515.
Step 9: (R)-2,3-Dihydroxy-3-methylpentanoate => (S)-3-Methyl-2-oxopentanoic acid. (R)-2,3-Dihydroxy-3-methylpentanoate <=> (S)-3-Methyl-2-oxopentanoic acid + H2O (R05070, EC 4.2.1.9). Catalysed by dihydroxy-acid dehydratase: AX25_10500.
Step 10: (S)-3-Methyl-2-oxopentanoic acid <=> L-Isoleucine. L-Isoleucine + 2-Oxoglutarate <=> (S)-3-Methyl-2-oxopentanoic acid + L-Glutamate (R02199, EC 2.6.1.42). Catalysed by branched-chain amino acid aminotransferase: AX25_05030.

[Reaction sequence 2]
Step 1: L-Aspartate => 4-Phospho-L-aspartate. ATP + L-Aspartate <=> ADP + 4-Phospho-L-aspartate (R00480, EC 2.7.2.4). Catalysed by aspartate kinase: AX25_06315, AX25_07470, AX25_12265.
Step 2: 4-Phospho-L-aspartate => L-Aspartate 4-semialdehyde. L-Aspartate 4-semialdehyde + Orthophosphate + NADP+ <=> 4-Phospho-L-aspartate + NADPH + H+ (R02291, EC 1.2.1.11). Catalysed by aspartate-semialdehyde dehydrogenase: AX25_07475.
Step 3: L-Aspartate 4-semialdehyde => (2S,4S)-4-Hydroxy-2,3,4,5-tetrahydrodipicolinate. L-Aspartate 4-semialdehyde + Pyruvate <=> (2S,4S)-4-Hydroxy-2,3,4,5-tetrahydrodipicolinate + H2O (R10147, EC 4.3.3.7). Catalysed by 4-hydroxy-tetrahydrodipicolinate synthase: AX25_07465.
Step 4: (2S,4S)-4-Hydroxy-2,3,4,5-tetrahydrodipicolinate => 2,3,4,5-Tetrahydrodipicolinate. 2,3,4,5-Tetrahydrodipicolinate + NAD+ + H2O <=> (2S,4S)-4-Hydroxy-2,3,4,5-tetrahydrodipicolinate + NADH + H+ (R04198, EC 1.17.1.8). Catalysed by 4-hydroxy-tetrahydrodipicolinate reductase: AX25_10115. Alternatively: 2,3,4,5-Tetrahydrodipicolinate + NADP+ + H2O <=> (2S,4S)-4-Hydroxy-2,3,4,5-tetrahydrodipicolinate + NADPH + H+ (R04199, EC 1.17.1.8). Catalysed by 4-hydroxy-tetrahydrodipicolinate reductase: AX25_10115.
Step 5: 2,3,4,5-Tetrahydrodipicolinate => N-Acetyl-L-2-amino-6-oxopimelate. 2,3,4,5-Tetrahydrodipicolinate + Acetyl-CoA + H2O <=> N-Acetyl-L-2-amino-6-oxopimelate + CoA (R04364, EC 2.3.1.89). Catalysed by tetrahydrodipicolinate N-acetyltransferase: AX25_05185.
Step 6: N-Acetyl-L-2-amino-6-oxopimelate => N6-Acetyl-LL-2,6-diaminoheptanedioate. N6-Acetyl-LL-2,6-diaminoheptanedioate + 2-Oxoglutarate <=> N-Acetyl-L-2-amino-6-oxopimelate + L-Glutamate (R04467, EC 2.6.1.-). Catalysed by aminotransferase: AX25_05160.
Step 7: N6-Acetyl-LL-2,6-diaminoheptanedioate => LL-2,6-Diaminoheptanedioate. N6-Acetyl-LL-2,6-diaminoheptanedioate + H2O <=> Acetate + LL-2,6-Diaminoheptanedioate (R02733, EC 3.5.1.47). Catalysed by N-acetyldiaminopimelate deacetylase: AX25_05190.
Step 8: LL-2,6-Diaminoheptanedioate <=> meso-2,6-Diaminoheptanedioate (R02735, EC 5.1.1.7). Catalysed by diaminopimelate epimerase: AX25_10675.
Step 9: meso-2,6-Diaminoheptanedioate => L-Lysine. meso-2,6-Diaminoheptanedioate <=> L-Lysine + CO2 (R00451, EC 4.1.1.20). Catalysed by diaminopimelate decarboxylase: AX25_10340.

[Reaction sequence 3 (genes listed for only part of it)]
Step 1: L-Aspartate => 4-Phospho-L-aspartate. Reaction R00480 (AX25_06315, AX25_07470, AX25_12265), as in step 1 of reaction sequence 2.
Step 2: 4-Phospho-L-aspartate => L-Aspartate 4-semialdehyde. Reaction R02291 (AX25_07475), as in step 2 of reaction sequence 2.
Step 3: L-Aspartate 4-semialdehyde => L-Homoserine. L-Homoserine + NAD+ <=> L-Aspartate 4-semialdehyde + NADH + H+ (R01773, EC 1.1.1.3). Catalysed by homoserine dehydrogenase: AX25_13145. Alternatively: L-Homoserine + NADP+ <=> L-Aspartate 4-semialdehyde + NADPH + H+ (R01775, EC 1.1.1.3). Catalysed by homoserine dehydrogenase: AX25_13145.
Step 4: L-Homoserine => O-Succinyl-L-homoserine. Succinyl-CoA + L-Homoserine <=> CoA + O-Succinyl-L-homoserine (R01777, EC 2.3.1.46). Catalysed by homoserine O-acetyltransferase/O-succinyltransferase: AX25_02960.
Step 5: O-Succinyl-L-homoserine => L-Cystathionine. O-Succinyl-L-homoserine + L-Cysteine <=> L-Cystathionine + Succinate (R03260, EC 2.5.1.48). Catalysed by cystathionine gamma-synthase: AX25_08810.
Step 6: From the product of step 3: L-Homoserine => O-Phospho-L-homoserine. ATP + L-Homoserine <=> ADP + O-Phospho-L-homoserine (R01771, EC 2.7.1.39). Catalysed by homoserine kinase: AX25_13135.
Step 7: O-Phospho-L-homoserine => L-Cystathionine. Reaction R13363.
Step 8: L-Cystathionine => L-Homocysteine. L-Cystathionine + H2O <=> L-Homocysteine + Ammonia + Pyruvate (R01286, EC 4.4.1.13). Catalysed by cysteine-S-conjugate beta-lyase: AX25_08805; cysteine-S-conjugate beta-lyase: AX25_12245.
Step 9: L-Homocysteine => L-Methionine. 5-Methyltetrahydrofolate + L-Homocysteine <=> Tetrahydrofolate + L-Methionine (R00946, EC 2.1.1.13). Catalysed by methionine synthase / methylenetetrahydrofolate reductase (NADH): AX25_08800. Alternatively: 5-Methyltetrahydropteroyltri-L-glutamate + L-Homocysteine <=> Tetrahydropteroyltri-L-glutamate + L-Methionine (R04405, EC 2.1.1.14). Catalysed by 5-methyltetrahydropteroyltriglutamate--homocysteine methyltransferase: AX25_08815.

[Reaction sequence 4]
Step 1: 5-Phospho-alpha-D-ribose 1-diphosphate => 1-(5-Phospho-D-ribosyl)-ATP. 1-(5-Phospho-D-ribosyl)-ATP + Diphosphate <=> ATP + 5-Phospho-alpha-D-ribose 1-diphosphate (R01071, EC 2.4.2.17). Catalysed by ATP phosphoribosyltransferase: AX25_02820; ATP phosphoribosyltransferase regulatory subunit: AX25_02825.
Step 2: 1-(5-Phospho-D-ribosyl)-ATP => Phosphoribosyl-AMP. 1-(5-Phospho-D-ribosyl)-ATP + H2O <=> Phosphoribosyl-AMP + Diphosphate (R04035, EC 3.6.1.31). Catalysed by phosphoribosyl-ATP pyrophosphohydrolase: AX25_02785.
Step 3: Phosphoribosyl-AMP => 5-(5-Phospho-D-ribosylaminoformimino)-1-(5-phosphoribosyl)-imidazole-4-carboxamide. Phosphoribosyl-AMP + H2O <=> 5-(5-Phospho-D-ribosylaminoformimino)-1-(5-phosphoribosyl)-imidazole-4-carboxamide (R04037, EC 3.5.4.19). Catalysed by phosphoribosyl-AMP cyclohydrolase: AX25_02790.
Step 4: 5-(5-Phospho-D-ribosylaminoformimino)-1-(5-phosphoribosyl)-imidazole-4-carboxamide <=> N-(5'-Phospho-D-1'-ribulosylformimino)-5-amino-1-(5''-phospho-D-ribosyl)-4-imidazolecarboxamide (R04640, EC 5.3.1.16). Catalysed by phosphoribosylformimino-5-aminoimidazole carboxamide ribotide isomerase: AX25_02800.
Step 5: N-(5'-Phospho-D-1'-ribulosylformimino)-5-amino-1-(5''-phospho-D-ribosyl)-4-imidazolecarboxamide => D-erythro-1-(Imidazol-4-yl)glycerol 3-phosphate. N-(5'-Phospho-D-1'-ribulosylformimino)-5-amino-1-(5''-phospho-D-ribosyl)-4-imidazolecarboxamide + L-Glutamine <=> D-erythro-1-(Imidazol-4-yl)glycerol 3-phosphate + 1-(5'-Phosphoribosyl)-5-amino-4-imidazolecarboxamide + L-Glutamate (R04558, EC 4.3.2.10). Catalysed by imidazole glycerol-phosphate synthase subunit HisF: AX25_02795; imidazole glycerol-phosphate synthase subunit HisH: hisH (AX25_02805).
Step 6: D-erythro-1-(Imidazol-4-yl)glycerol 3-phosphate => 3-(Imidazol-4-yl)-2-oxopropyl phosphate. D-erythro-1-(Imidazol-4-yl)glycerol 3-phosphate <=> 3-(Imidazol-4-yl)-2-oxopropyl phosphate + H2O (R03457, EC 4.2.1.19). Catalysed by imidazoleglycerol-phosphate dehydratase: hisB (AX25_02810).
Step 7: 3-(Imidazol-4-yl)-2-oxopropyl phosphate => L-Histidinol phosphate. L-Histidinol phosphate + 2-Oxoglutarate <=> 3-(Imidazol-4-yl)-2-oxopropyl phosphate + L-Glutamate (R03243, EC 2.6.1.9). Catalysed by histidinol-phosphate aminotransferase: AX25_10205.
Step 8: L-Histidinol phosphate => L-Histidinol. L-Histidinol phosphate + H2O <=> L-Histidinol + Orthophosphate (R03013, EC 3.1.3.15). Catalysed by histidinol-phosphatase (PHP family): AX25_02830.
Step 9: L-Histidinol => L-Histidinal. L-Histidinol + NAD+ <=> L-Histidinal + NADH + H+ (R03012, EC 1.1.1.23). Catalysed by histidinol dehydrogenase: AX25_02815.
Step 10: L-Histidinal => L-Histidine. L-Histidinal + H2O + NAD+ <=> L-Histidine + NADH + H+ (R01163, EC 1.1.1.23). Catalysed by histidinol dehydrogenase: AX25_02815.

[Reaction sequence 5]
Step 1: Phosphoenolpyruvate + D-Erythrose 4-phosphate => 2-Dehydro-3-deoxy-D-arabino-heptonate 7-phosphate. Phosphoenolpyruvate + D-Erythrose 4-phosphate + H2O <=> 2-Dehydro-3-deoxy-D-arabino-heptonate 7-phosphate + Orthophosphate (R01826, EC 2.5.1.54). Catalysed by 3-deoxy-7-phosphoheptulonate synthase / chorismate mutase: AX25_08305.
Step 2: 2-Dehydro-3-deoxy-D-arabino-heptonate 7-phosphate => 3-Dehydroquinate. 2-Dehydro-3-deoxy-D-arabino-heptonate 7-phosphate <=> 3-Dehydroquinate + Orthophosphate (R03083, EC 4.2.3.4). Catalysed by 3-dehydroquinate synthase: AX25_10215.
Step 3: 3-Dehydroquinate => 3-Dehydroshikimate. 3-Dehydroquinate <=> 3-Dehydroshikimate + H2O (R03084, EC 4.2.1.10). Catalysed by 3-dehydroquinate dehydratase I: AX25_02375.
Step 4: 3-Dehydroshikimate => Shikimate. Shikimate + NADP+ <=> 3-Dehydroshikimate + NADPH + H+ (R02413, EC 1.1.1.25). Catalysed by shikimate dehydrogenase: AX25_07735.
Step 5: Shikimate => Shikimate 3-phosphate. ATP + Shikimate <=> ADP + Shikimate 3-phosphate (R02412, EC 2.7.1.71). Catalysed by shikimate kinase: AX25_09285.
Step 6: Shikimate 3-phosphate => 5-O-(1-Carboxyvinyl)-3-phosphoshikimate. Phosphoenolpyruvate + Shikimate 3-phosphate <=> Orthophosphate + 5-O-(1-Carboxyvinyl)-3-phosphoshikimate (R03460, EC 2.5.1.19). Catalysed by 3-phosphoshikimate 1-carboxyvinyltransferase: AX25_10195.
Step 7: 5-O-(1-Carboxyvinyl)-3-phosphoshikimate => Chorismate. 5-O-(1-Carboxyvinyl)-3-phosphoshikimate <=> Chorismate + Orthophosphate (R01714, EC 4.2.3.5). Catalysed by chorismate synthase: AX25_10220.

[Reaction sequence 6]
Step 1: Chorismate => Anthranilate. Chorismate + Ammonia <=> Anthranilate + Pyruvate + H2O (R00985, EC 4.1.3.27). Catalysed by anthranilate synthase component I: AX25_08520; anthranilate synthase component II: AX25_08515. Alternatively: Chorismate + L-Glutamine <=> Anthranilate + Pyruvate + L-Glutamate (R00986, EC 4.1.3.27). Catalysed by anthranilate synthase component I: AX25_08520; anthranilate synthase component II: AX25_08515.
Step 2: Anthranilate => N-(5-Phospho-D-ribosyl)anthranilate. N-(5-Phospho-D-ribosyl)anthranilate + Diphosphate <=> Anthranilate + 5-Phospho-alpha-D-ribose 1-diphosphate (R01073, EC 2.4.2.18). Catalysed by anthranilate phosphoribosyltransferase: AX25_08510.
Step 3: N-(5-Phospho-D-ribosyl)anthranilate <=> 1-(2-Carboxyphenylamino)-1-deoxy-D-ribulose 5-phosphate (R03509, EC 5.3.1.24). Catalysed by phosphoribosylanthranilate isomerase: AX25_08500.
Step 4: 1-(2-Carboxyphenylamino)-1-deoxy-D-ribulose 5-phosphate => Indoleglycerol phosphate. 1-(2-Carboxyphenylamino)-1-deoxy-D-ribulose 5-phosphate <=> Indoleglycerol phosphate + CO2 + H2O (R03508, EC 4.1.1.48). Catalysed by indole-3-glycerol phosphate synthase: AX25_08505.
Step 5: Indoleglycerol phosphate => L-Tryptophan. L-Serine + Indoleglycerol phosphate <=> L-Tryptophan + D-Glyceraldehyde 3-phosphate + H2O (R02722, EC 4.2.1.20). Catalysed by tryptophan synthase alpha chain: AX25_08490; tryptophan synthase beta chain: AX25_08495.

[Reaction sequence 7]
Step 1: Glycerone phosphate <=> D-Glyceraldehyde 3-phosphate. D-Glyceraldehyde 3-phosphate <=> Glycerone phosphate (R01015, EC 5.3.1.1). Catalysed by triosephosphate isomerase (TIM): AX25_12660.
Step 2: D-Glyceraldehyde 3-phosphate <=> 3-Phospho-D-glyceroyl phosphate. D-Glyceraldehyde 3-phosphate + Orthophosphate + NAD+ <=> 3-Phospho-D-glyceroyl phosphate + NADH + H+ (R01061, EC 1.2.1.12). Catalysed by glyceraldehyde 3-phosphate dehydrogenase (phosphorylating): AX25_12670.
Step 3: 3-Phospho-D-glyceroyl phosphate <=> 3-Phospho-D-glycerate. ATP + 3-Phospho-D-glycerate <=> ADP + 3-Phospho-D-glyceroyl phosphate (R01512, EC 2.7.2.3). Catalysed by phosphoglycerate kinase: AX25_12665.
Step 4: 3-Phospho-D-glycerate <=> 2-Phospho-D-glycerate. 2-Phospho-D-glycerate <=> 3-Phospho-D-glycerate (R01518, EC 5.4.2.11, 5.4.2.12). Catalysed by 2,3-bisphosphoglycerate-dependent phosphoglycerate mutase: gpmA (AX25_11705); 2,3-bisphosphoglycerate-independent phosphoglycerate mutase: AX25_12655.
Step 5: 2-Phospho-D-glycerate <=> Phosphoenolpyruvate. 2-Phospho-D-glycerate <=> Phosphoenolpyruvate + H2O (R00658, EC 4.2.1.11). Catalysed by enolase 1/2/3: eno (AX25_12650).
Step 6: Phosphoenolpyruvate => Pyruvate. ATP + Pyruvate <=> ADP + Phosphoenolpyruvate (R00200, EC 2.7.1.40). Catalysed by pyruvate kinase: AX25_08140.

[Reaction sequence 8]
Step 1: L-Glutamate => N-Acetyl-L-glutamate. Acetyl-CoA + L-Glutamate <=> CoA + N-Acetyl-L-glutamate (R00259, EC 2.3.1.1). Catalysed by glutamate N-acetyltransferase / amino-acid N-acetyltransferase: AX25_08245.
Step 2: N-Acetyl-L-glutamate => N-Acetyl-L-glutamate 5-phosphate. ATP + N-Acetyl-L-glutamate <=> ADP + N-Acetyl-L-glutamate 5-phosphate (R02649, EC 2.7.2.8). Catalysed by acetylglutamate kinase: AX25_08240.
Step 3: N-Acetyl-L-glutamate 5-phosphate => N-Acetyl-L-glutamate 5-semialdehyde. N-Acetyl-L-glutamate 5-semialdehyde + Orthophosphate + NADP+ <=> N-Acetyl-L-glutamate 5-phosphate + NADPH + H+ (R03443, EC 1.2.1.38). Catalysed by N-acetyl-gamma-glutamyl-phosphate reductase: AX25_08250.
Step 4: N-Acetyl-L-glutamate 5-semialdehyde => N-Acetylornithine. N-Acetylornithine + 2-Oxoglutarate <=> N-Acetyl-L-glutamate 5-semialdehyde + L-Glutamate (R02283, EC 2.6.1.11). Catalysed by acetylornithine/N-succinyldiaminopimelate aminotransferase: argD (AX25_08235).
Step 5: N-Acetylornithine => L-Ornithine. N-Acetylornithine + L-Glutamate <=> L-Ornithine + N-Acetyl-L-glutamate (R02282, EC 2.3.1.35). Catalysed by glutamate N-acetyltransferase / amino-acid N-acetyltransferase: AX25_08245.

[Reaction sequence 9]
Step 1: D-Fructose 6-phosphate + D-Glyceraldehyde 3-phosphate <=> D-Erythrose 4-phosphate + D-Xylulose 5-phosphate (R01067, EC 2.2.1.1). Catalysed by transketolase: AX25_05290, AX25_05295, AX25_06760, AX25_13810.
Step 2: D-Erythrose 4-phosphate + D-Fructose 6-phosphate <=> Sedoheptulose 7-phosphate + D-Glyceraldehyde 3-phosphate. Sedoheptulose 7-phosphate + D-Glyceraldehyde 3-phosphate <=> D-Erythrose 4-phosphate + D-Fructose 6-phosphate (R08575, EC 2.2.1.2). Catalysed by transaldolase: AX25_14410.
Step 3: Sedoheptulose 7-phosphate + D-Glyceraldehyde 3-phosphate <=> D-Ribose 5-phosphate + D-Xylulose 5-phosphate (R01641, EC 2.2.1.1). Catalysed by transketolase: AX25_05290, AX25_05295, AX25_06760, AX25_13810.
Step 4: D-Xylulose 5-phosphate <=> D-Ribulose 5-phosphate. D-Ribulose 5-phosphate <=> D-Xylulose 5-phosphate (R01529, EC 5.1.3.1). Catalysed by ribulose-phosphate 3-epimerase: AX25_02410, AX25_02440, AX25_03720, AX25_09645, AX25_13805, AX25_13815.
Step 5: D-Ribulose 5-phosphate <=> D-Ribose 5-phosphate. D-Ribose 5-phosphate <=> D-Ribulose 5-phosphate (R01056, EC 5.3.1.6). Catalysed by ribose 5-phosphate isomerase A: AX25_05015; ribose 5-phosphate isomerase B: AX25_02405, AX25_03725, AX25_13820, AX25_13885.

[Reaction sequence 10]
Step 1: Oxaloacetate + Acetyl-CoA => Citrate. Citrate + CoA <=> Acetyl-CoA + H2O + Oxaloacetate (R00351, EC 2.3.3.5). Catalysed by 2-methylcitrate synthase: AX25_08125.
Step 2: Citrate => Isocitrate. Citrate <=> cis-Aconitate + H2O (R01325, EC 4.2.1.3). Catalysed by aconitate hydratase A / 2-methylisocitrate dehydratase: AX25_08560. Then: Isocitrate <=> cis-Aconitate + H2O (R01900, EC 4.2.1.3). Catalysed by aconitate hydratase A / 2-methylisocitrate dehydratase: AX25_08560. Alternatively: Citrate <=> Isocitrate (R01324, EC 4.2.1.3). Catalysed by aconitate hydratase A / 2-methylisocitrate dehydratase: AX25_08560.
Step 3: Isocitrate => 2-Oxoglutarate. Isocitrate + NADP+ <=> Oxalosuccinate + NADPH + H+ (R01899, EC 1.1.1.42). Catalysed by isocitrate dehydrogenase: AX25_08120. Then: Oxalosuccinate <=> 2-Oxoglutarate + CO2 (R00268, EC 1.1.1.42). Catalysed by isocitrate dehydrogenase: AX25_08120. Alternatively: Isocitrate + NADP+ <=> 2-Oxoglutarate + CO2 + NADPH + H+ (R00267, EC 1.1.1.42). Catalysed by isocitrate dehydrogenase: AX25_08120.

[Reaction sequence 11]
Step 1: L-Glutamate => L-Glutamyl 5-phosphate. ATP + L-Glutamate <=> ADP + L-Glutamyl 5-phosphate (R00239, EC 2.7.2.11). Catalysed by glutamate 5-kinase: AX25_06545.
Step 2: L-Glutamyl 5-phosphate => L-Glutamate 5-semialdehyde. L-Glutamate 5-semialdehyde + Orthophosphate + NADP+ <=> L-Glutamyl 5-phosphate + NADPH + H+ (R03313, EC 1.2.1.41). Catalysed by glutamate-5-semialdehyde dehydrogenase: proA (AX25_06540).
Step 3: L-Glutamate 5-semialdehyde => (S)-1-Pyrroline-5-carboxylate. L-Glutamate 5-semialdehyde <=> (S)-1-Pyrroline-5-carboxylate + H2O (R03314). Non-enzymatic.
Step 4: (S)-1-Pyrroline-5-carboxylate => L-Proline. L-Proline + NADP+ <=> (S)-1-Pyrroline-5-carboxylate + NADPH + H+ (R01251, EC 1.5.1.2). Catalysed by pyrroline-5-carboxylate reductase: AX25_02010, AX25_07175.

[Reaction sequence 12]
Step 1: Carbamoyl phosphate + L-Ornithine => L-Citrulline. Carbamoyl phosphate + L-Ornithine <=> Orthophosphate + L-Citrulline (R01398, EC 2.1.3.3). Catalysed by ornithine carbamoyltransferase: AX25_08230.
Step 2: L-Citrulline + L-Aspartate => N-(L-Arginino)succinate. ATP + L-Citrulline + L-Aspartate <=> AMP + Diphosphate + N-(L-Arginino)succinate (R01954, EC 6.3.4.5). Catalysed by argininosuccinate synthase: AX25_11080.
Step 3: N-(L-Arginino)succinate => L-Arginine + Fumarate. N-(L-Arginino)succinate <=> Fumarate + L-Arginine (R01086, EC 4.3.2.1). Catalysed by argininosuccinate lyase: AX25_11085.

[Reaction sequence 13]
Step 1: L-Serine => O-Acetyl-L-serine. L-Serine + Acetyl-CoA <=> O-Acetyl-L-serine + CoA (R00586, EC 2.3.1.30). Catalysed by serine O-acetyltransferase: AX25_01420.
Step 2: O-Acetyl-L-serine + Hydrogen sulfide => L-Cysteine. O-Acetyl-L-serine + Hydrogen sulfide <=> L-Cysteine + Acetate (R00897, EC 2.5.1.47). Catalysed by cysteine synthase: AX25_01235.

[Reaction sequence 14 (genes listed for only part of it)]
Step 1: L-Aspartate => 4-Phospho-L-aspartate. Reaction R00480 (AX25_06315, AX25_07470, AX25_12265), as in step 1 of reaction sequence 2.
Step 2: 4-Phospho-L-aspartate => L-Aspartate 4-semialdehyde. Reaction R02291 (AX25_07475), as in step 2 of reaction sequence 2.
Step 3: L-Aspartate 4-semialdehyde => (2S,4S)-4-Hydroxy-2,3,4,5-tetrahydrodipicolinate. Reaction R10147 (AX25_07465), as in step 3 of reaction sequence 2.
Step 4: (2S,4S)-4-Hydroxy-2,3,4,5-tetrahydrodipicolinate => 2,3,4,5-Tetrahydrodipicolinate. Reaction R04198 (AX25_10115), as in step 4 of reaction sequence 2. Alternatively: Reaction R04199 (AX25_10115), as in step 4 of reaction sequence 2.
Step 5: 2,3,4,5-Tetrahydrodipicolinate => N-Succinyl-2-L-amino-6-oxoheptanedioate. Reaction R04365.
Step 6: N-Succinyl-2-L-amino-6-oxoheptanedioate => N-Succinyl-LL-2,6-diaminoheptanedioate. N-Succinyl-LL-2,6-diaminoheptanedioate + 2-Oxoglutarate <=> N-Succinyl-2-L-amino-6-oxoheptanedioate + L-Glutamate (R04475, EC 2.6.1.17). Catalysed by acetylornithine/N-succinyldiaminopimelate aminotransferase: argD.
Step 7: N-Succinyl-LL-2,6-diaminoheptanedioate => LL-2,6-Diaminoheptanedioate. N-Succinyl-LL-2,6-diaminoheptanedioate + H2O <=> Succinate + LL-2,6-Diaminoheptanedioate (R02734, EC 3.5.1.18). Catalysed by succinyl-diaminopimelate desuccinylase: AX25_01550, AX25_08455.
Step 8: LL-2,6-Diaminoheptanedioate => meso-2,6-Diaminoheptanedioate. Reaction R02735 (AX25_10675), as in step 8 of reaction sequence 2.
Step 9: meso-2,6-Diaminoheptanedioate => L-Lysine. Reaction R00451 (AX25_10340), as in step 9 of reaction sequence 2.

[Reaction sequence 15]
Step 1: Chorismate <=> Prephenate (R01715, EC 5.4.99.5). Catalysed by chorismate mutase: AX25_10210; 3-deoxy-7-phosphoheptulonate synthase / chorismate mutase: AX25_08305.
Step 2: Prephenate => Phenylpyruvate. Prephenate <=> Phenylpyruvate + H2O + CO2 (R01373, EC 4.2.1.51). Catalysed by prephenate dehydratase: AX25_07965.
Step 3: Phenylpyruvate => L-Phenylalanine. L-Phenylalanine + 2-Oxoglutarate <=> Phenylpyruvate + L-Glutamate (R00694, EC 2.6.1.1, 2.6.1.9). Catalysed by aspartate aminotransferase: AX25_10065; histidinol-phosphate aminotransferase: AX25_10205.

[Reaction sequence 16]
Step 1: Chorismate => Prephenate. Reaction R01715 (AX25_10210, AX25_08305), as in step 1 of reaction sequence 15.
Step 2: Prephenate => 3-(4-Hydroxyphenyl)pyruvate. Prephenate + NAD+ <=> 3-(4-Hydroxyphenyl)pyruvate + CO2 + NADH + H+ (R01728, EC 1.3.1.12). Catalysed by prephenate dehydrogenase: AX25_10200.
Step 3: 3-(4-Hydroxyphenyl)pyruvate => L-Tyrosine. L-Tyrosine + 2-Oxoglutarate <=> 3-(4-Hydroxyphenyl)pyruvate + L-Glutamate (R00734, EC 2.6.1.1, 2.6.1.9). Catalysed by aspartate aminotransferase: AX25_10065; histidinol-phosphate aminotransferase: AX25_10205.

[Reaction sequence 17 (genes listed for only part of it)]
Step 1: Pyruvate => (R)-2-Methylmalate. Reaction R07399.
Step 2: (R)-2-Methylmalate => 2-Methylmaleate. (R)-2-Methylmalate <=> 2-Methylmaleate + H2O (R03896, EC 4.2.1.35). Catalysed by 3-isopropylmalate/(R)-2-methylmalate dehydratase large subunit: AX25_10530; 3-isopropylmalate/(R)-2-methylmalate dehydratase small subunit: leuD (AX25_10535).
Step 3: 2-Methylmaleate => D-erythro-3-Methylmalate. 2-Methylmaleate + H2O <=> D-erythro-3-Methylmalate (R03898, EC 4.2.1.35). Catalysed by 3-isopropylmalate/(R)-2-methylmalate dehydratase large subunit: AX25_10530; 3-isopropylmalate/(R)-2-methylmalate dehydratase small subunit: leuD.
Step 4: D-erythro-3-Methylmalate => 2-Oxobutanoate. 2-Oxobutanoate + CO2 + NADH + H+ <=> D-erythro-3-Methylmalate + NAD+ (R00994, EC 1.1.1.85). Catalysed by 3-isopropylmalate dehydrogenase: AX25_10525.

[Reaction sequence 18 (genes listed for only part of it)]
Step 1: L-Methionine => S-Adenosyl-L-methionine. Orthophosphate + Diphosphate + S-Adenosyl-L-methionine <=> ATP + L-Methionine + H2O (R00177, EC 2.5.1.6). Catalysed by S-adenosylmethionine synthetase: AX25_08735.
Step 2: S-Adenosyl-L-methionine => S-Adenosyl-L-homocysteine. Reaction R10404.
Step 3: S-Adenosyl-L-homocysteine => S-Ribosyl-L-homocysteine. S-Adenosyl-L-homocysteine + H2O <=> S-Ribosyl-L-homocysteine + Adenine (R00194, EC 3.2.2.9). Catalysed by adenosylhomocysteine nucleosidase: AX25_07755.
Step 4: S-Ribosyl-L-homocysteine => L-Homocysteine. S-Ribosyl-L-homocysteine <=> (S)-4,5-Dihydroxypentane-2,3-dione + L-Homocysteine (R01291, EC 4.4.1.21). Catalysed by S-ribosylhomocysteine lyase: AX25_06685.
Step 5: L-Homocysteine => L-Cystathionine. Reaction R10305.
Step 6: L-Cystathionine => L-Cysteine. Reaction R01001.

[Reaction sequence 19 (genes listed for only part of it)]
Step 1: 3-Phospho-D-glycerate <=> 3-Phosphonooxypyruvate. 3-Phospho-D-glycerate + NAD+ <=> 3-Phosphonooxypyruvate + NADH + H+ (R01513, EC 1.1.1.95). Catalysed by D-3-phosphoglycerate dehydrogenase / 2-oxoglutarate reductase: AX25_00130.
Step 2: 3-Phosphonooxypyruvate <=> O-Phospho-L-serine. O-Phospho-L-serine + 2-Oxoglutarate <=> 3-Phosphonooxypyruvate + L-Glutamate (R04173, EC 2.6.1.52). Catalysed by phosphoserine aminotransferase: AX25_00135.
Step 3: O-Phospho-L-serine => L-Serine. Reaction R00582.

[Reaction sequence 20 (genes listed for only part of it)]
Step 1: D-Ribulose 5-phosphate + Formaldehyde <=> D-arabino-Hex-3-ulose 6-phosphate. Reaction R05338.
Step 2: D-arabino-Hex-3-ulose 6-phosphate <=> D-Fructose 6-phosphate. Reaction R05339.
Step 3: D-Fructose 6-phosphate <=> D-Fructose 1,6-bisphosphate. ATP + D-Fructose 6-phosphate <=> ADP + D-Fructose 1,6-bisphosphate (R00756, EC 2.7.1.11). Catalysed by 6-phosphofructokinase 1: AX25_08145.
Step 4: D-Fructose 1,6-bisphosphate <=> D-Glyceraldehyde 3-phosphate. D-Fructose 1,6-bisphosphate <=> Glycerone phosphate + D-Glyceraldehyde 3-phosphate (R01068, EC 4.1.2.13). Catalysed by fructose-bisphosphate aldolase, class II: AX25_01830, AX25_11365, AX25_11370.

[Further reactions]
* L-Threonine => 2-Oxobutanoate. L-Threonine <=> 2-Oxobutanoate + Ammonia (R00996, EC 4.3.1.19). Catalysed by threonine dehydratase: AX25_10540.
* O-Phospho-L-homoserine => L-Threonine. O-Phospho-L-homoserine + H2O <=> L-Threonine + Orthophosphate (R01466, EC 4.2.3.1). Catalysed by threonine synthase: AX25_13140.
* L-Arogenate => L-Phenylalanine. L-Arogenate <=> L-Phenylalanine + H2O + CO2 (R00691, EC 4.2.1.51). Catalysed by prephenate dehydratase: AX25_07965.
* D-Ribose 5-phosphate => 5-Phospho-alpha-D-ribose 1-diphosphate. ATP + D-Ribose 5-phosphate <=> AMP + 5-Phospho-alpha-D-ribose 1-diphosphate (R01049, EC 2.7.6.1). Catalysed by ribose-phosphate pyrophosphokinase: AX25_01115, AX25_02460.
* Pyruvate => Oxaloacetate. ATP + Pyruvate + HCO3- <=> ADP + Orthophosphate + Oxaloacetate (R00344, EC 6.4.1.1). Catalysed by pyruvate carboxylase: AX25_05500.
* 3-Methyl-2-oxobutanoic acid => alpha-Isopropylmalate. alpha-Isopropylmalate + CoA <=> Acetyl-CoA + 3-Methyl-2-oxobutanoic acid + H2O (R01213, EC 2.3.3.13). Catalysed by 2-isopropylmalate synthase: AX25_10520.
* alpha-Isopropylmalate => (2R,3S)-3-Isopropylmalate. (2R,3S)-3-Isopropylmalate <=> alpha-Isopropylmalate (R10170, EC 4.2.1.33). Catalysed by 3-isopropylmalate/(R)-2-methylmalate dehydratase large subunit: AX25_10530; 3-isopropylmalate/(R)-2-methylmalate dehydratase small subunit: leuD.
* (2R,3S)-3-Isopropylmalate => 4-Methyl-2-oxopentanoate. (2R,3S)-3-Isopropylmalate + NAD+ <=> 4-Methyl-2-oxopentanoate + CO2 + NADH + H+ (R10052, EC 1.1.1.85). Catalysed by 3-isopropylmalate dehydrogenase: AX25_10525.
* L-Aspartate <=> Oxaloacetate. L-Aspartate + 2-Oxoglutarate <=> Oxaloacetate + L-Glutamate (R00355, EC 2.6.1.1). Catalysed by aspartate aminotransferase: AX25_10065.
* L-Aspartate => L-Asparagine. ATP + L-Aspartate + L-Glutamine + H2O <=> AMP + Diphosphate + L-Asparagine + L-Glutamate (R00578, EC 6.3.5.4). Catalysed by asparagine synthase (glutamine-hydrolysing): AX25_08730.
* L-Glutamate => L-Glutamine. ATP + L-Glutamate + Ammonia <=> ADP + Orthophosphate + L-Glutamine (R00253, EC 6.3.1.2). Catalysed by glutamine synthetase: AX25_06730.
* L-Glutamine => L-Glutamate. 2 L-Glutamate + NADP+ <=> L-Glutamine + 2-Oxoglutarate + NADPH + H+ (R00114, EC 1.4.1.13). Catalysed by glutamate synthase (NADPH) large chain: AX25_09205; glutamate synthase (NADPH) small chain: AX25_09200.
* Glycine <=> L-Serine. 5,10-Methylenetetrahydrofolate + Glycine + H2O <=> Tetrahydrofolate + L-Serine (R00945, EC 2.1.2.1). Catalysed by glycine hydroxymethyltransferase: glyA (AX25_13105).
* L-Serine => Pyruvate. L-Serine <=> Pyruvate + Ammonia (R00220, EC 4.3.1.17, 4.3.1.19). Catalysed by L-serine dehydratase: AX25_09615, AX25_09620; threonine dehydratase: AX25_10540.
* (S)-1-Pyrroline-5-carboxylate => L-Proline. L-Proline + NAD+ <=> (S)-1-Pyrroline-5-carboxylate + NADH + H+ (R01248, EC 1.5.1.2). Catalysed by pyrroline-5-carboxylate reductase: AX25_02010, AX25_07175.
* O-Phospho-L-serine => L-Cysteine. O-Phospho-L-serine + Hydrogen sulfide <=> L-Cysteine + Orthophosphate (R07274, EC 2.5.1.47). Catalysed by cysteine synthase: AX25_01235.
* L-Histidinol => L-Histidine. L-Histidinol + 2 NAD+ + H2O <=> L-Histidine + 2 NADH + 2 H+ (R01158, EC 1.1.1.23). Catalysed by histidinol dehydrogenase: AX25_02815.
* L-Leucine <=> 4-Methyl-2-oxopentanoate. L-Leucine + 2-Oxoglutarate <=> 4-Methyl-2-oxopentanoate + L-Glutamate (R01090, EC 2.6.1.42). Catalysed by branched-chain amino acid aminotransferase: AX25_05030.

The pathway described above: Biosynthesis of amino acids - Listeria ivanovii WSLC3009
KEGG pathway liw01230
Class: Pathway map

This map presents a modular architecture of the biosynthesis pathways of twenty amino acids, which may be viewed as consisting of the core part and its extensions. The core part is the KEGG module for conversion of three-carbon compounds from glyceraldehyde-3P to pyruvate, together with the pathways around serine and glycine. This KEGG module is the most conserved one in the KEGG MODULE database and is found in almost all the completely sequenced genomes. The extensions are the pathways containing the reaction modules RM001, RM033, RM032, and RM002 for biosynthesis of branched-chain amino acids (left) and basic amino acids (bottom), and the pathways for biosynthesis of histidine and aromatic amino acids (top right). It is interesting to note that the so-called essential amino acids that cannot be synthesized in human and other organisms generally appear in these extensions. Furthermore, the bottom extension of basic amino acids appears to be most divergent containing multiple pathways for lysine biosynthesis and multiple gene sets for arginine biosynthesis.

[Modules complete in this genome]
* Valine/isoleucine biosynthesis, pyruvate => valine / 2-oxobutanoate => isoleucine (M00019)
* Cysteine biosynthesis, serine => cysteine (M00021)
* Shikimate pathway, phosphoenolpyruvate + erythrose-4P => chorismate (M00022)
* Tryptophan biosynthesis, chorismate => tryptophan (M00023)
* Histidine biosynthesis, PRPP => histidine (M00026)
* Ornithine biosynthesis, glutamate => ornithine (M00028)
* Citrate cycle, first carbon oxidation, oxaloacetate => 2-oxoglutarate (M00010)
* Glycolysis, core module involving three-carbon compounds (M00002)
* PRPP biosynthesis, ribose-5P => PRPP (M00005)
* Lysine biosynthesis, acetyl-DAP pathway, aspartate => lysine (M00525)
* Pentose phosphate pathway, non-oxidative phase, fructose-6P => ribose-5P (M00007)
* Proline biosynthesis, glutamate => proline (M00015)
* Methionine biosynthesis, aspartate => homoserine => methionine (M00017)
* Threonine biosynthesis, aspartate => homoserine => threonine (M00018)
* Isoleucine biosynthesis, threonine => 2-oxobutanoate => isoleucine (M00570)
* Leucine biosynthesis, 2-oxoisovalerate => 2-oxoisocaproate (M00432)
* Arginine biosynthesis, ornithine => arginine (M00844)
